Pathway: Fructose and mannose metabolism - Flavobacterium sp. YJ01
KEGG pathway fly00051
Organism: Flavobacterium sp. YJ01 (Prokaryotes > Bacteria > Bacteroidota > Flavobacterium)
Genes are placed on KEGG's reference pathway by orthology. The organism may not use every step.
Only part of this genome's gene assignments is listed here.
Class: Metabolism > Carbohydrate metabolism

## Reactions
* D-Mannose 6-phosphate <=> D-Mannose 1-phosphate (R01818, EC 5.4.2.8). Catalysed by phosphomannomutase: glmM (P0R33_20705).
* GDP-mannose => GDP-4-dehydro-6-deoxy-D-mannose. GDP-mannose <=> GDP-4-dehydro-6-deoxy-D-mannose + H2O (R00888, EC 4.2.1.47). Catalysed by GDPmannose 4,6-dehydratase: gmd (P0R33_07190), gmd (P0R33_20090).
* D-Fructose 6-phosphate => D-Fructose 1,6-bisphosphate. ATP + D-Fructose 6-phosphate <=> ADP + D-Fructose 1,6-bisphosphate (R00756, EC 2.7.1.11). Catalysed by 6-phosphofructokinase 1: pfkA (P0R33_20270).
* D-Fructose 1,6-bisphosphate => D-Fructose 6-phosphate. D-Fructose 1,6-bisphosphate + H2O <=> D-Fructose 6-phosphate + Orthophosphate (R00762, EC 3.1.3.11). Catalysed by fructose-1,6-bisphosphatase I: fbp (P0R33_14830).
* D-Glyceraldehyde 3-phosphate <=> Glycerone phosphate (R01015, EC 5.3.1.1). Catalysed by triosephosphate isomerase (TIM): tpiA (P0R33_03035).
* Fructan => D-Fructose. Fructan(n+1) + H2O <=> D-Fructose + Fructan(n) (R00879, EC 3.2.1.80). Catalysed by fructan beta-fructosidase: P0R33_20785.
* D-Allose 6-phosphate <=> D-Allulose 6-phosphate (R09030, EC 5.3.1.6). Catalysed by ribose 5-phosphate isomerase B: rpiB (P0R33_12725).

## Modules complete in this genome
* GDP-Man biosynthesis, Fru-6P => GDP-Man (M01000)
